A KEGG organism pathway
Organism: Pseudomonas aeruginosa DK2 (Prokaryotes > Bacteria > other Gammaproteobacteria > Pseudomonas)
Derived from the reference map by orthology, which does not show that the pathway is active here.

## Reaction sequence 1
1) Anthranilate => Catechol. Anthranilate + Oxygen + NADH + H+ <=> Catechol + Ammonia + CO2 + NAD+ (R00823, EC 1.14.12.1). Catalysed by anthranilate 1,2-dioxygenase (deaminating, decarboxylating) large subunit: PADK2_12685; anthranilate 1,2-dioxygenase (deaminating, decarboxylating) small subunit: PADK2_12680; anthranilate 1,2-dioxygenase reductase component: antC (PADK2_12675). Alternatively: Anthranilate + Oxygen + NADPH + H+ <=> Catechol + Ammonia + CO2 + NADP+ (R00825, EC 1.14.12.1). Catalysed by anthranilate 1,2-dioxygenase (deaminating, decarboxylating) large subunit: PADK2_12685; anthranilate 1,2-dioxygenase (deaminating, decarboxylating) small subunit: PADK2_12680; anthranilate 1,2-dioxygenase reductase component: antC.

## Further reactions
- Benzoyl phosphate => Benzoate. Benzoyl phosphate + H2O <=> Benzoate + Orthophosphate (R01421, EC 3.6.1.7). Catalysed by acylphosphatase: PADK2_20920.
- Vanillate => 3,4-Dihydroxybenzoate. Vanillate + Oxygen + NADH + H+ <=> 3,4-Dihydroxybenzoate + NAD+ + H2O + Formaldehyde (R05274, EC 1.14.13.82). Catalysed by vanillate monooxygenase: PADK2_26010; vanillate monooxygenase ferredoxin subunit: PADK2_26015.
- 4-Hydroxyphenylglyoxylate => 4-Hydroxybenzaldehyde. 4-Hydroxyphenylglyoxylate <=> 4-Hydroxybenzaldehyde + CO2 (R02672, EC 4.1.1.7). Catalysed by benzoylformate decarboxylase: PADK2_25995.
- alpha-Oxo-benzeneacetic acid => Benzaldehyde. alpha-Oxo-benzeneacetic acid <=> Benzaldehyde + CO2 (R01764, EC 4.1.1.7). Catalysed by benzoylformate decarboxylase: PADK2_25995.
- Phenol => 4-Hydroxybenzoate. 4-Hydroxybenzoate <=> Phenol + CO2 (R01238, EC 4.1.1.61). Catalysed by flavin prenyltransferase: PADK2_04230.
- Crotonoyl-CoA => (S)-3-Hydroxybutanoyl-CoA. (S)-3-Hydroxybutanoyl-CoA <=> Crotonoyl-CoA + H2O (R03026, EC 4.2.1.17). Catalysed by enoyl-CoA hydratase: PADK2_06385, PADK2_17565.
- Thiobenzamide => Thiobenzamide S-oxide. Thiobenzamide + Oxygen + NADPH + H+ <=> Thiobenzamide S-oxide + NADP+ + H2O (R07836, EC 1.14.13.-). Catalysed by monooxygenase: PADK2_19600.
- Thiobenzamide S-oxide => Thiobenzamide S,S-dioxide. Thiobenzamide S-oxide + NADPH + H+ + Oxygen <=> Thiobenzamide S,S-dioxide + NADP+ + H2O (R07837, EC 1.14.13.-). Catalysed by monooxygenase: PADK2_19600.
- Benzamide => Benzoate. Benzamide + H2O <=> Benzoate + Ammonia (R05590, EC 3.5.1.4). Catalysed by amidase: amiE (PADK2_07440), PADK2_22125, PADK2_22625.

This pathway is Aminobenzoate degradation - Pseudomonas aeruginosa DK2.
KEGG pathway pdk00627
Class: Metabolism > Xenobiotics biodegradation and metabolism

## Modules complete in this genome
- Anthranilate degradation, anthranilate => catechol (M00637)
